AGORA2 Staphylococcus aureus subsp aureus WBG10049: Folate metabolism
Organism: Staphylococcus aureus subsp aureus WBG10049
24 reactions and 18 genes.

- chorismate + L-glutamine => 4-amino-4-deoxychorismate + L-glutamate in the cytosol. 4-amino-4-deoxychorismate synthase (EC 2.6.1.85), encoded by 585160.3.239_21.peg or 585160.3.240_22.peg. MetaNetX MNXR30623.
- 4-amino-4-deoxychorismate => 4-Aminobenzoate + H+ + Pyruvate in the cytosol. 4-aminobenzoate synthase (EC 4.1.3.38), encoded by 585160.3.241.peg. MetaNetX MNXR467.
- 2-Amino-4-hydroxy-6-hydroxymethyl-7,8-dihydropteridine + 4-Aminobenzoate => Dihydropteroate + H2O in the cytosol. dihydropteroate synthase (EC 2.5.1.15), encoded by SAXG_RS06650. MetaNetX MNXR1587.
- ATP + Dihydropteroate + L-glutamate => ADP + 7,8-Dihydrofolate + H+ + phosphate in the cytosol. dihydrofolate synthase (EC 6.3.2.12), encoded by 585160.3.1197_11_19.peg. MetaNetX MNXR32670.
- 7,8-Dihydrofolate + NADP+ <=> Folate + NADPH in the cytosol. dihydrofolate reductase (EC 1.5.1.3), encoded by SAXG_RS10875. MetaNetX MNXR2269.
- 7,8-Dihydrofolate + H+ + NADPH <=> NADP+ + 5,6,7,8-Tetrahydrofolate in the cytosol. Dihydrofolate Reductase (EC 1.5.1.3), encoded by 585160.3.906_12.peg. Rhea 15012; KEGG R00939; MetaNetX MNXR97401.
- ATP + L-glutamate + 5,6,7,8-Tetrahydrofolate => ADP + H+ + phosphate + Tetrahydrofolyl-[Glu](2) in the cytosol. TetrahydrofolateL-glutamate gamma-ligase (ADP-forming) (EC 6.3.2.17), encoded by 585160.3.1197_11_19.peg. MetaNetX MNXR82872.
- ATP + Formate + 5,6,7,8-Tetrahydrofolate => 10-Formyltetrahydrofolate + ADP + phosphate in the cytosol. Formate-Tetrahydrofolate Ligase (EC 6.3.2.17), encoded by SAXG_RS12585. MetaNetX MNXR2319.
- 10-Formyltetrahydrofolate + ATP + 4 L-glutamate => 10-formyltetrahydrofolate-[Glu](5) + ADP + 3 H2O + H+ + phosphate in the cytosol. Folylpolyglutamate Synthetase (10Fthf) (EC 6.3.2.17), encoded by SAXG_RS12250 and SAXG_RS12250. MetaNetX MNXR81305.
- H2O + 5,10-Methenyltetrahydrofolate <=> 10-Formyltetrahydrofolate + H+ in the cytosol. Methenyltetrahydrofolate Cyclohydrolase (EC 3.5.4.9), encoded by SAXG_RS12585 or (SAXG_RS09085 and SAXG_RS09085). Rhea 23703; KEGG R01655; MetaNetX MNXR101748.
- 2-Amino-4-hydroxy-6-hydroxymethyl-7,8-dihydropteridine diphosphate + 4-Aminobenzoate => Dihydropteroate + Diphosphate in the cytosol. dihydropteroate synthase (EC 2.5.1.15), encoded by 585160.3.37.peg. MetaNetX MNXR69004.
- 7,8-dihydroneopterin 3-triphosphate(4-) + 3 H2O => Dihydroneopterin + 2 H+ + 3 phosphate in the cytosol. alkaline phosphatase (Dihydroneopterin) (EC 3.1.3.1), encoded by SAXG_RS16770. MetaNetX MNXR603.
- Dihydroneopterin => 2-Amino-4-hydroxy-6-hydroxymethyl-7,8-dihydropteridine + glycolaldehyde in the cytosol. dihydroneopterin aldolase (EC 4.1.2.25), encoded by 585160.3.38_7.peg. MetaNetX MNXR1567.
- 2-Amino-4-hydroxy-6-hydroxymethyl-7,8-dihydropteridine + ATP => 2-Amino-4-hydroxy-6-hydroxymethyl-7,8-dihydropteridine diphosphate + AMP + H+ in the cytosol. 2-amino-4-hydroxy-6-hydroxymethyldihydropteridine diphosphokinase (EC 2.7.6.3), encoded by 585160.3.39.peg. MetaNetX MNXR55638.
- meso-2,6-Diaminoheptanedioate + H2O + NADP+ <=> H+ + L-2-Amino-6-oxopimelate + NADPH + Ammonium in the cytosol. Meso-diaminopimelate D-dehydrogenase (EC 1.4.1.16), encoded by 585160.3.880.peg. MetaNetX MNXR93769.
- 7,8-dihydroneopterin 3-triphosphate(4-) + H2O => Dihydroneopterin monophosphate + H+ + Diphosphate in the cytosol. Dihydroneopterin triphosphate pyrophosphatase (EC 3.6.1.-), no gene assigned. MetaNetX MNXR1717.
- Dihydroneopterin monophosphate + H2O => Dihydroneopterin + phosphate in the cytosol. Dihydroneopterin monophosphate dephosphorylase (EC 3.6.1.-), no gene assigned. MetaNetX MNXR1716.
- 5-formyltetrahydrofolate(2-) + ATP => ADP + 5,10-Methenyltetrahydrofolate + phosphate in the cytosol. 5-Formethyltetrahydrofolate Cyclo-Ligase (EC 6.3.3.2), encoded by SAXG_RS11750. Rhea 10491; KEGG R02301; MetaNetX MNXR99668.
- 5,10-Methylenetetrahydrofolate + NADP+ <=> 5,10-Methenyltetrahydrofolate + NADPH in the cytosol. Methylenetetrahydrofolate Dehydrogenase (NADP) (EC 1.5.1.5), encoded by SAXG_RS09085 and SAXG_RS09085. Rhea 22815; KEGG R01220; MetaNetX MNXR101749.
- 5-Methyltetrahydrofolate + NADP+ <=> 2 H+ + 5,10-Methylenetetrahydrofolate + NADPH in the cytosol. methylenetetrahydrofolate reductase NADPH2 (EC 1.5.1.20), encoded by SAXG_RS18760. MetaNetX MNXR3645.
- GTP + H2O => Formamidopyrimidine nucleoside triphosphate in the cytosol. GTP 7, 8-8, 9-Dihydrolase (EC 3.5.4.16), encoded by SAXG_RS06950. MetaNetX MNXR2834.
- Formamidopyrimidine nucleoside triphosphate + H2O => 2,5-Diaminopyrimidine nucleoside triphosphate + Formate + H+ in the cytosol. Formamidopyrimidine Nucleoside Triphosphate 7, 8-8, 9-Dihydrolase (EC 3.5.4.16), encoded by SAXG_RS06950. MetaNetX MNXR85297.
- 2,5-Diaminopyrimidine nucleoside triphosphate => 2,5-Diamino-6-(5-triphosphoryl-3,4-trihydroxy-2-oxopentyl)- amino-4-oxopyrimidine in the cytosol. GTP 7, 8-8, 9-Dihydrolase (EC 3.5.4.16), encoded by SAXG_RS06950. MetaNetX MNXR74388.
- 7,8-dihydroneopterin 3-triphosphate(4-) + H2O => 2,5-Diamino-6-(5-triphosphoryl-3,4-trihydroxy-2-oxopentyl)- amino-4-oxopyrimidine in the cytosol. 2-Amino-4-Hydroxy-6- (Erythro-1, 2, 3-Trihydroxypropyl) Dihydropteridine Triphosphate 7, 8-8, 9-Dihydrolase (EC 3.5.4.16), encoded by SAXG_RS06950. MetaNetX MNXR74304.

Genes: 585160.3.241.peg, 585160.3.239_21.peg, 585160.3.240_22.peg, SAXG_RS16770, 585160.3.880.peg, SAXG_RS10875, 585160.3.906_12.peg, 585160.3.1197_11_19.peg, 585160.3.38_7.peg, SAXG_RS06650, 585160.3.37.peg, SAXG_RS12250, SAXG_RS11750, SAXG_RS12585, 585160.3.39.peg, SAXG_RS18760, SAXG_RS09085, SAXG_RS06950